AGORA2 Streptococcus agalactiae LMG 15090: Cholesterol metabolism
Organism: Streptococcus agalactiae LMG 15090
4 reactions and 3 genes.

1. Dimethylallyltranstransferase, EC 2.5.1.1
   Dimethylallyl diphosphate + Isopentenyl diphosphate => Geranyl diphosphate + Diphosphate  (cytosol)
   Genes: unknown genes and SAG0086_RS120190 and unknown gene

2. Geranyltranstransferase, EC 2.5.1.10
   Geranyl diphosphate + Isopentenyl diphosphate => Farnesyl diphosphate + Diphosphate  (cytosol)
   Genes: unknown genes and SAG0086_RS120190 and unknown gene) or SAG0086_RS120190

3. Farnesyltranstransferase, EC 2.5.1.29
   Farnesyl diphosphate + Isopentenyl diphosphate => 2-trans,6-trans,10-trans-geranylgeranyl diphosphate(3-) + Diphosphate  (cytosol)
   Genes: SAG0086_RS118675

4. Farnesyltranstransferase (Trans, Trans, Cis-Geranylgeranyl Diphosphate-Generating), EC 2.5.1.-
   Farnesyl diphosphate + Isopentenyl diphosphate => Diphosphate + trans,trans,cis-Geranylgeranyl diphosphate  (cytosol)
   Genes: SAG0086_RS119315